Organism: Saccharomyces cerevisiae
Category: Metabolite Pathway / Metabolic

## Description
The biosynthesis of cardiolipin (CL) begins in the endoplasmic reticulum. Glycerone phosphate interacts with an NADPH resulting in the release of NADP and glycerol 3-phosphate. Glycerol 3-phosphate reacts with glycerol-3-phosphate O-acyltransferase resulting in the release of 1-acyl-sn-glycerol 3-phosphate (lysophosphatidic acid or LysoPA). The resulting compound reacts with an acyl-CoA via lysophosphatidate acyltransferase, resulting in the release of a phosphatidic acid (PA or 1,2-diacyl-sn-glycerol 3-phosphate). Phosphatidic acid is transported to the mitochondrial outer membrane. Once in, it gets transported into the mitochondrial inner membrane. The phosphatidic acid reacts with cytidine triphosphate through a phosphatidate cytidyltransferase resulting in the release of a CDP-diacylglycerol (CDP-DG). The resulting compound reacts with a glycerol 3-phosphate through a CDP-diacylglycerol-glycerol-3-phosphate 3-phosphatidyltransferase resulting in the release of cytidine monophosphate and phosphatidylglycerophosphate (PGP). PGP reacts with phosphatidylglycerophosphatase GEP4 resulting in the release of phosphatidylglycerol (PG). PG reacts with a CDP-DG through a cardiolipin synthase resulting in the release of CL and cytidine monophosphate. Cardiolipin remodelling begins with the removal of an acyl chain to form 1-monolysocardiolipin (1-MLCL) via the lipase Cld1p. This is followed by the enzyme Taz1p transferring an acyl chain from a phospholipid (e.g. phosphatidylcholine) to reform cardiolipin.

## Reactions
1. Hydrogen Ion + Glycerone phosphate + NADPH => NADP + Glycerol 3-phosphate
2. (2E)-Hexadecenoyl-CoA + Glycerol 3-phosphate => Coenzyme A + 1-palmitoylglycerol 3-phosphate; catalyst: Glycerol-3-phosphate O-acyltransferase (GPT2, SCT1)
3. Palmityl-CoA + 1-palmitoylglycerol 3-phosphate => Coenzyme A + PA(10:0/16:1(9Z)); catalyst: oleoyl-CoA: lysophosphatidate acyltransferase (LOA1, ALE1, TGL4, SLC1, TGL5)
4. Transport: PA(10:0/16:1(9Z)) [Mitochondrial Outer Membrane] => PA(10:0/16:1(9Z)) [Inner Membrane]; transporter: Ups1/Mdm35p heterodimer (UPS1, MDM35)
5. Transport: PA(10:0/16:1(9Z)) [Endoplasmic Reticulum] => PA(10:0/16:1(9Z)) [Mitochondrial Outer Membrane]; transporter: ERMES COMPLEX (MMM1, MDM12, MDM10, MDM34)
6. PA(10:0/16:1(9Z)) + Cytidine triphosphate + Hydrogen Ion => CDP-DG(10:0/16:1(9Z)) + Pyrophosphate; catalyst: Phosphatidate cytidylyltransferase (CDS1, TAM41); EC 2.7.7.41
7. CDP-DG(10:0/16:1(9Z)) + Glycerol 3-phosphate => Cytidine monophosphate + PGP(16:0/16:0) + Hydrogen Ion; catalyst: CDP-diacylglycerol--glycerol-3-phosphate 3-phosphatidyltransferase (PGS1); EC 2.7.8.5
8. Water + PGP(16:0/16:0) => PG(16:0/16:0) + Phosphate; catalyst: Phosphatidylglycerophosphatase GEP4, mitochondrial (GEP4); EC 3.1.3.27
9. CDP-DG(16:1(11Z)/24:0) + PG(16:0/16:0) => Cytidine monophosphate + CL(10:0/16:1(9Z)/16:1(11Z)/24:0) + Hydrogen Ion; catalyst: Cardiolipin synthase (CMP-forming) (CRD1); EC 2.7.8.41
10. CL(10:0/16:1(9Z)/16:1(11Z)/24:0) => CL(10:0/16:1(9Z)/16:1(11Z)/24:0) (the change is not specified)
11. CL(10:0/16:1(9Z)/16:1(11Z)/24:0) => 1-MLCL(0:0/16:0/16:0/16:0); catalyst: lipase Cldp1 (CENPK1137D_3078)
12. 1-MLCL(0:0/16:0/16:0/16:0) => 2-MLCL(16:0/16:0/16:0/0:0)
13. 2-MLCL(16:0/16:0/16:0/0:0) => 2-MLCL(16:0/16:0/16:0/0:0) (the change is not specified)
14. 2-MLCL(16:0/16:0/16:0/0:0) => CL(10:0/16:1(9Z)/16:1(11Z)/24:0); catalyst: transacylase Taz1p (CENPK1137D_1833)

## Proteins
Glycerol-3-phosphate O-acyltransferase 2 (GPT2, P36148); Glycerol-3-phosphate O-acyltransferase 1 (SCT1, P32784); acyl-CoA:lyso-phospholipid acyltransferase (ALE1, Q08548); Probable 1-acyl-sn-glycerol-3-phosphate acyltransferase (SLC1, P33333); Lipase 4 (TGL4, P36165); Lysophosphatidic acid:oleoyl-CoA acyltransferase 1 (LOA1, Q06508); Lipase 5 (TGL5, Q12043); CDP-diacylglycerol--glycerol-3-phosphate 3-phosphatidyltransferase (PGS1, P25578); Phosphatidate cytidylyltransferase, mitochondrial (TAM41, P53230); Phosphatidylglycerophosphatase GEP4, mitochondrial (GEP4, P38812); Protein UPS1, mitochondrial (UPS1, Q05776); Mitochondrial distribution and morphology protein 34 (MDM34, P53083); Phosphatidate cytidylyltransferase (CDS1, P38221); Mitochondrial distribution and morphology protein 35 (MDM35, O60200); Maintenance of mitochondrial morphology protein 1 (MMM1, P41800); Mitochondrial distribution and morphology protein 10 (MDM10, P18409); Mitochondrial distribution and morphology protein 12 (MDM12, Q92328); Cardiolipin synthase (CMP-forming) (CRD1, Q07560); lipase Cldp1 (CENPK1137D_3078, N1P9W4); transacylase Taz1p (CENPK1137D_1833, N1NWI7)

## Metabolites
(2E)-Hexadecenoyl-CoA; 1-MLCL(0:0/16:0/16:0/16:0); 1-palmitoylglycerol 3-phosphate; 2-MLCL(16:0/16:0/16:0/0:0); CDP-DG(10:0/16:1(9Z)); CDP-DG(16:1(11Z)/24:0); CL(10:0/16:1(9Z)/16:1(11Z)/24:0); Coenzyme A; Cytidine monophosphate; Cytidine triphosphate; Glycerol 3-phosphate; Glycerone phosphate; Hydrogen Ion; NADP; NADPH; PA(10:0/16:1(9Z)); PG(16:0/16:0); PGP(16:0/16:0); Palmityl-CoA; Phosphate; Pyrophosphate; Water

## References
PMID 8196651, PMID 7961476, PMID 15210723, PMID 7476212, PMID 8789261, PMID 9169874, PMID 11544256, PMID 8196765, PMID 24374639, PMID 7608137, PMID 1332308, PMID 8972579, PMID 8203164

Pathway: Cardiolipin Biosynthesis CL(10:0/16:1(9Z)/16:1(11Z)/24:0) (SMP0004682, PW005480)